Metabolic pathways - Chlamydia trachomatis A2497 (part 1 of 3)
KEGG pathway cra01100
Organism: Chlamydia trachomatis A2497 (Prokaryotes > Bacteria > Chlamydiota > Chlamydia)
The steps and any description are KEGG's general ones. This genome's genes are matched to them by orthology.
Class: Pathway map

Fatty acid biosynthesis, elongation (module M00083, complete in this genome):
Step 1: Acetyl-[acyl-carrier protein] + Malonyl-[acyl-carrier protein] <=> Acetoacetyl-[acp]. Acetyl-[acyl-carrier protein] + Malonyl-[acyl-carrier protein] <=> Acetoacetyl-[acp] + CO2 + Acyl-carrier protein (R04355, EC 2.3.1.179). Catalysed by 3-oxoacyl-[acyl-carrier-protein] synthase II: CTO_0840.
Step 2: Acetoacetyl-[acp] <=> (3R)-3-Hydroxybutanoyl-[acyl-carrier protein]. (3R)-3-Hydroxybutanoyl-[acyl-carrier protein] + NADP+ <=> Acetoacetyl-[acp] + NADPH + H+ (R04533, EC 1.1.1.100). Catalysed by 3-oxoacyl-[acyl-carrier protein] reductase: CTO_0259.
Step 3: (3R)-3-Hydroxybutanoyl-[acyl-carrier protein] <=> But-2-enoyl-[acyl-carrier protein]. (3R)-3-Hydroxybutanoyl-[acyl-carrier protein] <=> But-2-enoyl-[acyl-carrier protein] + H2O (R04428, EC 4.2.1.59). Catalysed by 3-hydroxyacyl-[acyl-carrier-protein] dehydratase: CTO_0581.
Step 4: But-2-enoyl-[acyl-carrier protein] <=> Butyryl-[acp]. Butyryl-[acp] + NAD+ <=> But-2-enoyl-[acyl-carrier protein] + NADH + H+ (R04429, EC 1.3.1.9). Catalysed by enoyl-[acyl-carrier protein] reductase I: CTO_0110. Alternatively: Butyryl-[acp] + NADP+ <=> But-2-enoyl-[acyl-carrier protein] + NADPH + H+ (R04430, EC 1.3.1.10). Catalysed by enoyl-[acyl-carrier protein] reductase I: CTO_0110.
Step 5: Butyryl-[acp] + Malonyl-[acyl-carrier protein] <=> 3-Oxohexanoyl-[acp]. Butyryl-[acp] + Malonyl-[acyl-carrier protein] <=> 3-Oxohexanoyl-[acp] + CO2 + Acyl-carrier protein (R04952, EC 2.3.1.179). Catalysed by 3-oxoacyl-[acyl-carrier-protein] synthase II: CTO_0840.
Step 6: 3-Oxohexanoyl-[acp] <=> (3R)-3-Hydroxyhexanoyl-[acyl-carrier protein]. (3R)-3-Hydroxyhexanoyl-[acyl-carrier protein] + NADP+ <=> 3-Oxohexanoyl-[acp] + NADPH + H+ (R04953, EC 1.1.1.100). Catalysed by 3-oxoacyl-[acyl-carrier protein] reductase: CTO_0259.
Step 7: (3R)-3-Hydroxyhexanoyl-[acyl-carrier protein] <=> trans-Hex-2-enoyl-[acp]. (3R)-3-Hydroxyhexanoyl-[acyl-carrier protein] <=> trans-Hex-2-enoyl-[acp] + H2O (R04954, EC 4.2.1.59). Catalysed by 3-hydroxyacyl-[acyl-carrier-protein] dehydratase: CTO_0581.
Step 8: trans-Hex-2-enoyl-[acp] <=> Hexanoyl-[acp]. Hexanoyl-[acp] + NAD+ <=> trans-Hex-2-enoyl-[acp] + NADH + H+ (R04955, EC 1.3.1.9). Catalysed by enoyl-[acyl-carrier protein] reductase I: CTO_0110. Alternatively: Hexanoyl-[acp] + NADP+ <=> trans-Hex-2-enoyl-[acp] + NADPH + H+ (R04956, EC 1.3.1.10). Catalysed by enoyl-[acyl-carrier protein] reductase I: CTO_0110.
Step 9: Hexanoyl-[acp] + Malonyl-[acyl-carrier protein] <=> 3-Oxooctanoyl-[acp]. Hexanoyl-[acp] + Malonyl-[acyl-carrier protein] <=> 3-Oxooctanoyl-[acp] + CO2 + Acyl-carrier protein (R04957, EC 2.3.1.179). Catalysed by 3-oxoacyl-[acyl-carrier-protein] synthase II: CTO_0840.
Step 10: 3-Oxooctanoyl-[acp] <=> (3R)-3-Hydroxyoctanoyl-[acyl-carrier protein]. (3R)-3-Hydroxyoctanoyl-[acyl-carrier protein] + NADP+ <=> 3-Oxooctanoyl-[acp] + NADPH + H+ (R04536, EC 1.1.1.100). Catalysed by 3-oxoacyl-[acyl-carrier protein] reductase: CTO_0259.
Step 11: (3R)-3-Hydroxyoctanoyl-[acyl-carrier protein] <=> trans-Oct-2-enoyl-[acp]. (3R)-3-Hydroxyoctanoyl-[acyl-carrier protein] <=> trans-Oct-2-enoyl-[acp] + H2O (R04537, EC 4.2.1.59). Catalysed by 3-hydroxyacyl-[acyl-carrier-protein] dehydratase: CTO_0581.
Step 12: trans-Oct-2-enoyl-[acp] <=> Octanoyl-[acp]. Octanoyl-[acp] + NAD+ <=> trans-Oct-2-enoyl-[acp] + NADH + H+ (R04958, EC 1.3.1.9). Catalysed by enoyl-[acyl-carrier protein] reductase I: CTO_0110. Alternatively: Octanoyl-[acp] + NADP+ <=> trans-Oct-2-enoyl-[acp] + NADPH + H+ (R04959, EC 1.3.1.10). Catalysed by enoyl-[acyl-carrier protein] reductase I: CTO_0110.
Step 13: Octanoyl-[acp] + Malonyl-[acyl-carrier protein] <=> 3-Oxodecanoyl-[acp]. Octanoyl-[acp] + Malonyl-[acyl-carrier protein] <=> 3-Oxodecanoyl-[acp] + CO2 + Acyl-carrier protein (R04960, EC 2.3.1.179). Catalysed by 3-oxoacyl-[acyl-carrier-protein] synthase II: CTO_0840.
Step 14: 3-Oxodecanoyl-[acp] <=> (3R)-3-Hydroxydecanoyl-[acyl-carrier protein]. (3R)-3-Hydroxydecanoyl-[acyl-carrier protein] + NADP+ <=> 3-Oxodecanoyl-[acp] + NADPH (R04534, EC 1.1.1.100). Catalysed by 3-oxoacyl-[acyl-carrier protein] reductase: CTO_0259.
Step 15: (3R)-3-Hydroxydecanoyl-[acyl-carrier protein] <=> trans-Dec-2-enoyl-[acp]. (3R)-3-Hydroxydecanoyl-[acyl-carrier protein] <=> trans-Dec-2-enoyl-[acp] + H2O (R04535, EC 4.2.1.59). Catalysed by 3-hydroxyacyl-[acyl-carrier-protein] dehydratase: CTO_0581.
Step 16: trans-Dec-2-enoyl-[acp] <=> Decanoyl-[acp]. Decanoyl-[acp] + NAD+ <=> trans-Dec-2-enoyl-[acp] + NADH + H+ (R04961, EC 1.3.1.9). Catalysed by enoyl-[acyl-carrier protein] reductase I: CTO_0110. Alternatively: Decanoyl-[acp] + NADP+ <=> trans-Dec-2-enoyl-[acp] + NADPH + H+ (R04962, EC 1.3.1.10). Catalysed by enoyl-[acyl-carrier protein] reductase I: CTO_0110.
Step 17: Decanoyl-[acp] + Malonyl-[acyl-carrier protein] <=> 3-Oxododecanoyl-[acp]. Decanoyl-[acp] + Malonyl-[acyl-carrier protein] <=> 3-Oxododecanoyl-[acp] + CO2 + Acyl-carrier protein (R04963, EC 2.3.1.179). Catalysed by 3-oxoacyl-[acyl-carrier-protein] synthase II: CTO_0840.
Step 18: 3-Oxododecanoyl-[acp] <=> (3R)-3-Hydroxydodecanoyl-[acyl-carrier protein]. (3R)-3-Hydroxydodecanoyl-[acyl-carrier protein] + NADP+ <=> 3-Oxododecanoyl-[acp] + NADPH + H+ (R04964, EC 1.1.1.100). Catalysed by 3-oxoacyl-[acyl-carrier protein] reductase: CTO_0259.
Step 19: (3R)-3-Hydroxydodecanoyl-[acyl-carrier protein] <=> trans-Dodec-2-enoyl-[acp]. (3R)-3-Hydroxydodecanoyl-[acyl-carrier protein] <=> trans-Dodec-2-enoyl-[acp] + H2O (R04965, EC 4.2.1.59). Catalysed by 3-hydroxyacyl-[acyl-carrier-protein] dehydratase: CTO_0581.
Step 20: trans-Dodec-2-enoyl-[acp] <=> Dodecanoyl-[acyl-carrier protein]. Dodecanoyl-[acyl-carrier protein] + NAD+ <=> trans-Dodec-2-enoyl-[acp] + NADH + H+ (R04724, EC 1.3.1.9). Catalysed by enoyl-[acyl-carrier protein] reductase I: CTO_0110. Alternatively: Dodecanoyl-[acyl-carrier protein] + NADP+ <=> trans-Dodec-2-enoyl-[acp] + NADPH + H+ (R04725, EC 1.3.1.10). Catalysed by enoyl-[acyl-carrier protein] reductase I: CTO_0110.
Step 21: Dodecanoyl-[acyl-carrier protein] + Malonyl-[acyl-carrier protein] <=> 3-Oxotetradecanoyl-[acp]. Dodecanoyl-[acyl-carrier protein] + Malonyl-[acyl-carrier protein] <=> 3-Oxotetradecanoyl-[acp] + CO2 + Acyl-carrier protein (R04726, EC 2.3.1.179). Catalysed by 3-oxoacyl-[acyl-carrier-protein] synthase II: CTO_0840.
Step 22: 3-Oxotetradecanoyl-[acp] <=> (3R)-3-Hydroxytetradecanoyl-[acyl-carrier protein]. (3R)-3-Hydroxytetradecanoyl-[acyl-carrier protein] + NADP+ <=> 3-Oxotetradecanoyl-[acp] + NADPH + H+ (R04566, EC 1.1.1.100). Catalysed by 3-oxoacyl-[acyl-carrier protein] reductase: CTO_0259.
Step 23: (3R)-3-Hydroxytetradecanoyl-[acyl-carrier protein] <=> trans-Tetradec-2-enoyl-[acp]. (3R)-3-Hydroxytetradecanoyl-[acyl-carrier protein] <=> trans-Tetradec-2-enoyl-[acp] + H2O (R04568, EC 4.2.1.59). Catalysed by 3-hydroxyacyl-[acyl-carrier-protein] dehydratase: CTO_0581.
Step 24: trans-Tetradec-2-enoyl-[acp] <=> Tetradecanoyl-[acp]. Tetradecanoyl-[acp] + NAD+ <=> trans-Tetradec-2-enoyl-[acp] + NADH + H+ (R04966, EC 1.3.1.9). Catalysed by enoyl-[acyl-carrier protein] reductase I: CTO_0110. Alternatively: Tetradecanoyl-[acp] + NADP+ <=> trans-Tetradec-2-enoyl-[acp] + NADPH + H+ (R04967, EC 1.3.1.10). Catalysed by enoyl-[acyl-carrier protein] reductase I: CTO_0110.
Step 25: Tetradecanoyl-[acp] + Malonyl-[acyl-carrier protein] <=> 3-Oxohexadecanoyl-[acp]. Tetradecanoyl-[acp] + Malonyl-[acyl-carrier protein] <=> 3-Oxohexadecanoyl-[acp] + CO2 + Acyl-carrier protein (R04968, EC 2.3.1.179). Catalysed by 3-oxoacyl-[acyl-carrier-protein] synthase II: CTO_0840.
Step 26: 3-Oxohexadecanoyl-[acp] <=> (3R)-3-Hydroxypalmitoyl-[acyl-carrier protein]. (3R)-3-Hydroxypalmitoyl-[acyl-carrier protein] + NADP+ <=> 3-Oxohexadecanoyl-[acp] + NADPH + H+ (R04543, EC 1.1.1.100). Catalysed by 3-oxoacyl-[acyl-carrier protein] reductase: CTO_0259.
Step 27: (3R)-3-Hydroxypalmitoyl-[acyl-carrier protein] <=> trans-Hexadec-2-enoyl-[acp]. (3R)-3-Hydroxypalmitoyl-[acyl-carrier protein] <=> trans-Hexadec-2-enoyl-[acp] + H2O (R04544, EC 4.2.1.59). Catalysed by 3-hydroxyacyl-[acyl-carrier-protein] dehydratase: CTO_0581.
Step 28: trans-Hexadec-2-enoyl-[acp] <=> Hexadecanoyl-[acp]. Hexadecanoyl-[acp] + NAD+ <=> trans-Hexadec-2-enoyl-[acp] + NADH + H+ (R04969, EC 1.3.1.9). Catalysed by enoyl-[acyl-carrier protein] reductase I: CTO_0110. Alternatively: Hexadecanoyl-[acp] + NADP+ <=> trans-Hexadec-2-enoyl-[acp] + NADPH + H+ (R04970, EC 1.3.1.10). Catalysed by enoyl-[acyl-carrier protein] reductase I: CTO_0110.

Pentose phosphate pathway (Pentose phosphate cycle) (module M00004, complete in this genome):
Step 1: beta-D-Glucose 6-phosphate <=> D-Glucono-1,5-lactone 6-phosphate. beta-D-Glucose 6-phosphate + NADP+ <=> D-Glucono-1,5-lactone 6-phosphate + NADPH + H+ (R02736, EC 1.1.1.363, 1.1.1.49). Catalysed by glucose-6-phosphate 1-dehydrogenase: CTO_0203. Alternatively: beta-D-Glucose 6-phosphate + NAD+ <=> D-Glucono-1,5-lactone 6-phosphate + NADH + H+ (R10907, EC 1.1.1.363). Catalysed by glucose-6-phosphate 1-dehydrogenase: CTO_0203.
Step 2: D-Glucono-1,5-lactone 6-phosphate <=> 6-Phospho-D-gluconate. D-Glucono-1,5-lactone 6-phosphate + H2O <=> 6-Phospho-D-gluconate (R02035, EC 3.1.1.31). Catalysed by 6-phosphogluconolactonase: CTO_0204.
Step 3: 6-Phospho-D-gluconate <=> D-Ribulose 5-phosphate. 6-Phospho-D-gluconate + NADP+ <=> D-Ribulose 5-phosphate + CO2 + NADPH + H+ (R01528, EC 1.1.1.44). Catalysed by 6-phosphogluconate dehydrogenase: CTO_0068. Alternatively: 6-Phospho-D-gluconate + NAD+ <=> D-Ribulose 5-phosphate + CO2 + NADH + H+ (R10221, EC 1.1.1.343). Catalysed by 6-phosphogluconate dehydrogenase: CTO_0068.
Step 4: D-Ribulose 5-phosphate <=> D-Xylulose 5-phosphate (R01529, EC 5.1.3.1). Catalysed by ribulose-phosphate 3-epimerase: CTO_0128.
Step 5: From the product of step 3: D-Ribulose 5-phosphate <=> D-Ribose 5-phosphate. D-Ribose 5-phosphate <=> D-Ribulose 5-phosphate (R01056, EC 5.3.1.6). Catalysed by ribose 5-phosphate isomerase A: CTO_0233.
Step 6: D-Ribose 5-phosphate + D-Xylulose 5-phosphate <=> Sedoheptulose 7-phosphate + D-Glyceraldehyde 3-phosphate. Sedoheptulose 7-phosphate + D-Glyceraldehyde 3-phosphate <=> D-Ribose 5-phosphate + D-Xylulose 5-phosphate (R01641, EC 2.2.1.1). Catalysed by transketolase: CTO_0819.
Step 7: Sedoheptulose 7-phosphate + D-Glyceraldehyde 3-phosphate <=> D-Erythrose 4-phosphate + D-Fructose 6-phosphate (R08575, EC 2.2.1.2). Catalysed by transaldolase: CTO_0335.
Step 8: D-Erythrose 4-phosphate + D-Xylulose 5-phosphate <=> D-Fructose 6-phosphate + D-Glyceraldehyde 3-phosphate. D-Fructose 6-phosphate + D-Glyceraldehyde 3-phosphate <=> D-Erythrose 4-phosphate + D-Xylulose 5-phosphate (R01067, EC 2.2.1.1). Catalysed by transketolase: CTO_0819.
Step 9: D-Fructose 6-phosphate <=> alpha-D-Glucose 6-phosphate. alpha-D-Glucose 6-phosphate <=> D-Fructose 6-phosphate (R13199, EC 5.3.1.9). Catalysed by glucose-6-phosphate isomerase: CTO_0412.
Step 10: alpha-D-Glucose 6-phosphate <=> beta-D-Glucose 6-phosphate (R02739, EC 5.3.1.9). Catalysed by glucose-6-phosphate isomerase: CTO_0412.

Heme biosynthesis, plants and bacteria, glutamate => heme (module M00121, complete in this genome):
Step 1: L-Glutamate <=> L-Glutamyl-tRNA(Glu). tRNA(Glu) + L-Glutamate + ATP <=> L-Glutamyl-tRNA(Glu) + Diphosphate + AMP (R05578, EC 6.1.1.17). Catalysed by glutamyl-tRNA synthetase: CTO_0486.
Step 2: L-Glutamyl-tRNA(Glu) <=> (S)-4-Amino-5-oxopentanoate. L-Glutamyl-tRNA(Glu) + NADPH + H+ <=> (S)-4-Amino-5-oxopentanoate + tRNA(Glu) + NADP+ (R04109, EC 1.2.1.70). Catalysed by glutamyl-tRNA reductase: CTO_0719.
Step 3: (S)-4-Amino-5-oxopentanoate <=> 5-Aminolevulinate. 5-Aminolevulinate <=> (S)-4-Amino-5-oxopentanoate (R02272, EC 5.4.3.8). Catalysed by glutamate-1-semialdehyde 2,1-aminomutase: CTO_0230.
Step 4: 5-Aminolevulinate <=> Porphobilinogen. 2 5-Aminolevulinate <=> Porphobilinogen + 2 H2O (R00036, EC 4.2.1.24). Catalysed by porphobilinogen synthase: CTO_0687.
Step 5: Porphobilinogen <=> Hydroxymethylbilane. 4 Porphobilinogen + H2O <=> Hydroxymethylbilane + 4 Ammonia (R00084, EC 2.5.1.61). Catalysed by hydroxymethylbilane synthase: CTO_0321.
Step 6: Hydroxymethylbilane <=> Uroporphyrinogen III. Hydroxymethylbilane <=> Uroporphyrinogen III + H2O (R03165, EC 4.2.1.75). Catalysed by uroporphyrinogen-III synthase: CTO_0473.
Step 7: Uroporphyrinogen III <=> Coproporphyrinogen III. Uroporphyrinogen III <=> Coproporphyrinogen III + 4 CO2 (R03197, EC 4.1.1.37). Catalysed by uroporphyrinogen decarboxylase: CTO_0813.
Step 8: Coproporphyrinogen III <=> Protoporphyrinogen IX. Coproporphyrinogen III + 2 S-Adenosyl-L-methionine <=> Protoporphyrinogen IX + 2 CO2 + 2 L-Methionine + 2 5'-Deoxyadenosine (R06895, EC 1.3.98.3). Catalysed by oxygen-independent coproporphyrinogen III oxidase: CTO_0812.
Step 9: Protoporphyrinogen IX <=> Protoporphyrin. Protoporphyrinogen IX + 3 Oxygen <=> Protoporphyrin + 3 Hydrogen peroxide (R03222, EC 1.3.3.4). Catalysed by protoporphyrinogen/coproporphyrinogen III oxidase: CTO_0811.
Step 10: Protoporphyrin <=> Heme. Protoporphyrin + Fe2+ <=> Heme + 2 H+ (R00310, EC 4.98.1.1). Catalysed by protoporphyrin/coproporphyrin ferrochelatase: CTO_0532.

Tetrahydrofolate biosynthesis, mediated by ribA and trpF, GTP => THF (module M00840, complete in this genome):
Step 1: GTP <=> 2,5-Diamino-6-(5-phospho-D-ribosylamino)pyrimidin-4(3H)-one. GTP + 4 H2O <=> Formate + 2,5-Diamino-6-(5-phospho-D-ribosylamino)pyrimidin-4(3H)-one + 2 Orthophosphate (R00425, EC 3.5.4.25). Catalysed by 3,4-dihydroxy 2-butanone 4-phosphate synthase / GTP cyclohydrolase II: CTO_0793.
Step 2: 2,5-Diamino-6-(5-phospho-D-ribosylamino)pyrimidin-4(3H)-one <=> Dihydroneopterin phosphate. 2,5-Diamino-6-(5-phospho-D-ribosylamino)pyrimidin-4(3H)-one <=> Dihydroneopterin phosphate + H2O (R11072, EC 4.2.1.160). Catalysed by 2,5-diamino-6-(5-phospho-D-ribosylamino)pyrimidin-4(3H)-one isomerase/dehydratase: CTO_0354.
Step 3: Dihydroneopterin phosphate <=> 7,8-Dihydroneopterin. Reaction R04621. No gene is listed for this step.
Step 4: 7,8-Dihydroneopterin <=> 6-(Hydroxymethyl)-7,8-dihydropterin. 7,8-Dihydroneopterin <=> Glycolaldehyde + 6-(Hydroxymethyl)-7,8-dihydropterin (R03504, EC 4.1.2.25). Catalysed by 7,8-dihydroneopterin aldolase/epimerase/oxygenase: CTO_0667.
Step 5: 6-(Hydroxymethyl)-7,8-dihydropterin <=> 6-Hydroxymethyl-7,8-dihydropterin diphosphate. ATP + 6-(Hydroxymethyl)-7,8-dihydropterin <=> AMP + 6-Hydroxymethyl-7,8-dihydropterin diphosphate (R03503, EC 2.7.6.3). Catalysed by 2-amino-4-hydroxy-6-hydroxymethyldihydropteridine diphosphokinase / dihydropteroate synthase: CTO_0666.
Step 6: From the product of step 4: 6-(Hydroxymethyl)-7,8-dihydropterin <=> Dihydropteroate. 6-(Hydroxymethyl)-7,8-dihydropterin + 4-Aminobenzoate <=> Dihydropteroate + H2O (R03066, EC 2.5.1.15). Catalysed by 2-amino-4-hydroxy-6-hydroxymethyldihydropteridine diphosphokinase / dihydropteroate synthase: CTO_0666.
Step 7: From the product of step 5: 6-Hydroxymethyl-7,8-dihydropterin diphosphate <=> Dihydropteroate. 6-Hydroxymethyl-7,8-dihydropterin diphosphate + 4-Aminobenzoate <=> Diphosphate + Dihydropteroate (R03067, EC 2.5.1.15). Catalysed by 2-amino-4-hydroxy-6-hydroxymethyldihydropteridine diphosphokinase / dihydropteroate synthase: CTO_0666.
Step 8: Dihydropteroate <=> Dihydrofolate. ATP + Dihydropteroate + L-Glutamate <=> ADP + Orthophosphate + Dihydrofolate (R02237, EC 6.3.2.12, 6.3.2.17). Catalysed by dihydrofolate synthase / folylpolyglutamate synthase: CTO_0664.
Step 9: Dihydrofolate <=> Tetrahydrofolate. Tetrahydrofolate + NAD+ <=> Dihydrofolate + NADH + H+ (R00936, EC 1.5.1.3). Catalysed by dihydrofolate reductase: CTO_0665. Alternatively: Tetrahydrofolate + NADP+ <=> Dihydrofolate + NADPH + H+ (R00939, EC 1.5.1.3). Catalysed by dihydrofolate reductase: CTO_0665.

Deoxyribonucleotide biosynthesis, ADP/GDP/CDP/UDP => dATP/dGTP/dCTP/dUTP (module M00053, complete in this genome):
Step 1: ADP <=> dADP. dADP + Thioredoxin disulfide + H2O <=> Thioredoxin + ADP (R02017, EC 1.17.4.1). Catalysed by ribonucleoside-diphosphate reductase alpha chain: CTO_0901; ribonucleoside-diphosphate reductase beta chain: CTO_0902.
Step 2: dADP <=> dATP. ATP + dADP <=> ADP + dATP (R01137, EC 2.7.4.6). Catalysed by nucleoside-diphosphate kinase: CTO_0548.
Step 3: New starting compound: GDP <=> dGDP. dGDP + Thioredoxin disulfide + H2O <=> GDP + Thioredoxin (R02019, EC 1.17.4.1). Catalysed by ribonucleoside-diphosphate reductase alpha chain: CTO_0901; ribonucleoside-diphosphate reductase beta chain: CTO_0902.
Step 4: dGDP <=> dGTP. ATP + dGDP <=> ADP + dGTP (R01857, EC 2.7.4.6). Catalysed by nucleoside-diphosphate kinase: CTO_0548.
Step 5: New starting compound: CDP <=> dCDP. dCDP + Thioredoxin disulfide + H2O <=> Thioredoxin + CDP (R02024, EC 1.17.4.1). Catalysed by ribonucleoside-diphosphate reductase alpha chain: CTO_0901; ribonucleoside-diphosphate reductase beta chain: CTO_0902.
Step 6: dCDP <=> dCTP. ATP + dCDP <=> ADP + dCTP (R02326, EC 2.7.4.6). Catalysed by nucleoside-diphosphate kinase: CTO_0548.
Step 7: New starting compound: UDP <=> dUDP. dUDP + Thioredoxin disulfide + H2O <=> Thioredoxin + UDP (R02018, EC 1.17.4.1). Catalysed by ribonucleoside-diphosphate reductase alpha chain: CTO_0901; ribonucleoside-diphosphate reductase beta chain: CTO_0902.
Step 8: dUDP <=> dUTP. ATP + dUDP <=> ADP + dUTP (R02331, EC 2.7.4.6). Catalysed by nucleoside-diphosphate kinase: CTO_0548.

Shikimate pathway, phosphoenolpyruvate + erythrose-4P => chorismate (module M00022, complete in this genome):
Step 1: Phosphoenolpyruvate + D-Erythrose 4-phosphate <=> 2-Dehydro-3-deoxy-D-arabino-heptonate 7-phosphate. Phosphoenolpyruvate + D-Erythrose 4-phosphate + H2O <=> 2-Dehydro-3-deoxy-D-arabino-heptonate 7-phosphate + Orthophosphate (R01826, EC 2.5.1.54). Catalysed by 3-deoxy-7-phosphoheptulonate synthase: CTO_0416.
Step 2: 2-Dehydro-3-deoxy-D-arabino-heptonate 7-phosphate <=> 3-Dehydroquinate. 2-Dehydro-3-deoxy-D-arabino-heptonate 7-phosphate <=> 3-Dehydroquinate + Orthophosphate (R03083, EC 4.2.3.4). Catalysed by 3-dehydroquinate synthase: CTO_0401.
Step 3: 3-Dehydroquinate <=> 3-Dehydroshikimate. 3-Dehydroquinate <=> 3-Dehydroshikimate + H2O (R03084, EC 4.2.1.10). Catalysed by 3-dehydroquinate dehydratase / shikimate dehydrogenase: CTO_0402.
Step 4: 3-Dehydroshikimate <=> Shikimate. Shikimate + NADP+ <=> 3-Dehydroshikimate + NADPH + H+ (R02413, EC 1.1.1.25). Catalysed by 3-dehydroquinate dehydratase / shikimate dehydrogenase: CTO_0402.
Step 5: Shikimate <=> Shikimate 3-phosphate. ATP + Shikimate <=> ADP + Shikimate 3-phosphate (R02412, EC 2.7.1.71). Catalysed by shikimate kinase: CTO_0399.
Step 6: Shikimate 3-phosphate <=> 5-O-(1-Carboxyvinyl)-3-phosphoshikimate. Phosphoenolpyruvate + Shikimate 3-phosphate <=> Orthophosphate + 5-O-(1-Carboxyvinyl)-3-phosphoshikimate (R03460, EC 2.5.1.19). Catalysed by 3-phosphoshikimate 1-carboxyvinyltransferase: CTO_0398.
Step 7: 5-O-(1-Carboxyvinyl)-3-phosphoshikimate <=> Chorismate. 5-O-(1-Carboxyvinyl)-3-phosphoshikimate <=> Chorismate + Orthophosphate (R01714, EC 4.2.3.5). Catalysed by chorismate synthase: CTO_0400.

UDP-MurNAc biosynthesis, Fru-6P => UDP-MurNAc (module M00995, complete in this genome):
Step 1: D-Fructose 6-phosphate <=> D-Glucosamine 6-phosphate. L-Glutamine + D-Fructose 6-phosphate <=> L-Glutamate + D-Glucosamine 6-phosphate (R00768, EC 2.6.1.16). Catalysed by glutamine---fructose-6-phosphate transaminase (isomerizing): CTO_0889.
Step 2: D-Glucosamine 6-phosphate <=> alpha-D-Glucosamine 1-phosphate. alpha-D-Glucosamine 1-phosphate <=> D-Glucosamine 6-phosphate (R02060, EC 5.4.2.10). Catalysed by phosphoglucosamine mutase: CTO_0888.
Step 3: alpha-D-Glucosamine 1-phosphate <=> N-Acetyl-alpha-D-glucosamine 1-phosphate. Acetyl-CoA + alpha-D-Glucosamine 1-phosphate <=> CoA + N-Acetyl-alpha-D-glucosamine 1-phosphate (R05332, EC 2.3.1.157). Catalysed by bifunctional UDP-N-acetylglucosamine pyrophosphorylase / glucosamine-1-phosphate N-acetyltransferase: CTO_0682.
Step 4: N-Acetyl-alpha-D-glucosamine 1-phosphate <=> UDP-N-acetyl-alpha-D-glucosamine. UTP + N-Acetyl-alpha-D-glucosamine 1-phosphate <=> Diphosphate + UDP-N-acetyl-alpha-D-glucosamine (R00416, EC 2.7.7.23). Catalysed by UDP-N-acetylglucosamine/UDP-N-acetylgalactosamine diphosphorylase: CTO_0777; bifunctional UDP-N-acetylglucosamine pyrophosphorylase / glucosamine-1-phosphate N-acetyltransferase: CTO_0682.
Step 5: UDP-N-acetyl-alpha-D-glucosamine <=> UDP-N-acetyl-3-(1-carboxyvinyl)-D-glucosamine. Phosphoenolpyruvate + UDP-N-acetyl-alpha-D-glucosamine <=> UDP-N-acetyl-3-(1-carboxyvinyl)-D-glucosamine + Orthophosphate (R00660, EC 2.5.1.7). Catalysed by UDP-N-acetylglucosamine 1-carboxyvinyltransferase: CTO_0497.
Step 6: UDP-N-acetyl-3-(1-carboxyvinyl)-D-glucosamine <=> UDP-N-acetylmuramate. UDP-N-acetylmuramate + NAD+ <=> UDP-N-acetyl-3-(1-carboxyvinyl)-D-glucosamine + NADH + H+ (R03191, EC 1.3.1.98). Catalysed by UDP-N-acetylmuramate dehydrogenase: CTO_0906. Alternatively: UDP-N-acetylmuramate + NADP+ <=> UDP-N-acetyl-3-(1-carboxyvinyl)-D-glucosamine + NADPH + H+ (R03192, EC 1.3.1.98). Catalysed by UDP-N-acetylmuramate dehydrogenase: CTO_0906.

Glycolysis, core module involving three-carbon compounds (module M00002, complete in this genome):
Step 1: Glycerone phosphate <=> D-Glyceraldehyde 3-phosphate. D-Glyceraldehyde 3-phosphate <=> Glycerone phosphate (R01015, EC 5.3.1.1). Catalysed by triosephosphate isomerase (TIM): CTO_0355.
Step 2: D-Glyceraldehyde 3-phosphate <=> 3-Phospho-D-glyceroyl phosphate. D-Glyceraldehyde 3-phosphate + Orthophosphate + NAD+ <=> 3-Phospho-D-glyceroyl phosphate + NADH + H+ (R01061, EC 1.2.1.12). Catalysed by glyceraldehyde 3-phosphate dehydrogenase (phosphorylating): CTO_0554.
Step 3: 3-Phospho-D-glyceroyl phosphate <=> 3-Phospho-D-glycerate. ATP + 3-Phospho-D-glycerate <=> ADP + 3-Phospho-D-glyceroyl phosphate (R01512, EC 2.7.2.3). Catalysed by phosphoglycerate kinase: CTO_0754.
Step 4: 3-Phospho-D-glycerate <=> 2-Phospho-D-glycerate. 2-Phospho-D-glycerate <=> 3-Phospho-D-glycerate (R01518, EC 5.4.2.11). Catalysed by 2,3-bisphosphoglycerate-dependent phosphoglycerate mutase: CTO_0784.
Step 5: 2-Phospho-D-glycerate <=> Phosphoenolpyruvate. 2-Phospho-D-glycerate <=> Phosphoenolpyruvate + H2O (R00658, EC 4.2.1.11). Catalysed by enolase 1/2/3: CTO_0637.
Step 6: Phosphoenolpyruvate <=> Pyruvate. ATP + Pyruvate <=> ADP + Phosphoenolpyruvate (R00200, EC 2.7.1.40). Catalysed by pyruvate kinase: CTO_0360.

Pyrimidine ribonucleotide biosynthesis, UMP => UDP/UTP,CDP/CTP (module M00052, complete in this genome):
Step 1: UMP <=> UDP. ATP + UMP <=> ADP + UDP (R00158, EC 2.7.4.22). Catalysed by uridylate kinase: CTO_0738.
Step 2: UDP <=> UTP. ATP + UDP <=> ADP + UTP (R00156, EC 2.7.4.6). Catalysed by nucleoside-diphosphate kinase: CTO_0548.
Step 3: UTP <=> CTP. ATP + UTP + Ammonia <=> ADP + Orthophosphate + CTP (R00571, EC 6.3.4.2). Catalysed by CTP synthase: CTO_0201. Alternatively: ATP + UTP + L-Glutamine + H2O <=> ADP + Orthophosphate + CTP + L-Glutamate (R00573, EC 6.3.4.2). Catalysed by CTP synthase: CTO_0201.
Step 4: CTP <=> CDP. ATP + CDP <=> ADP + CTP (R00570, EC 2.7.4.6). Catalysed by nucleoside-diphosphate kinase: CTO_0548.

Citrate cycle, second carbon oxidation, 2-oxoglutarate => oxaloacetate (module M00011, complete in this genome):
Step 1: 2-Oxoglutarate + Enzyme N6-(lipoyl)lysine => [Dihydrolipoyllysine-residue succinyltransferase] S-succinyldihydrolipoyllysine. 2-Oxoglutarate + Thiamin diphosphate <=> 3-Carboxy-1-hydroxypropyl-ThPP + CO2 (R00621, EC 1.2.4.2). Catalysed by 2-oxoglutarate dehydrogenase E1 component: CTO_0058. Then: 3-Carboxy-1-hydroxypropyl-ThPP + Enzyme N6-(lipoyl)lysine <=> [Dihydrolipoyllysine-residue succinyltransferase] S-succinyldihydrolipoyllysine + Thiamin diphosphate (R03316, EC 1.2.4.2). Catalysed by 2-oxoglutarate dehydrogenase E1 component: CTO_0058. Alternatively: 2-Oxoglutarate + Enzyme N6-(lipoyl)lysine <=> [Dihydrolipoyllysine-residue succinyltransferase] S-succinyldihydrolipoyllysine + CO2 (R01700, EC 1.2.4.2). Catalysed by 2-oxoglutarate dehydrogenase E1 component: CTO_0058.
Step 2: [Dihydrolipoyllysine-residue succinyltransferase] S-succinyldihydrolipoyllysine => Succinyl-CoA + Enzyme N6-(dihydrolipoyl)lysine. Succinyl-CoA + Enzyme N6-(dihydrolipoyl)lysine <=> CoA + [Dihydrolipoyllysine-residue succinyltransferase] S-succinyldihydrolipoyllysine (R02570, EC 2.3.1.61). Catalysed by 2-oxoglutarate dehydrogenase E2 component (dihydrolipoamide succinyltransferase): CTO_0059, CTO_0435.
Step 3: Enzyme N6-(dihydrolipoyl)lysine <=> Enzyme N6-(lipoyl)lysine. Enzyme N6-(dihydrolipoyl)lysine + NAD+ <=> Enzyme N6-(lipoyl)lysine + NADH + H+ (R07618, EC 1.8.1.4). Catalysed by dihydrolipoyl dehydrogenase: CTO_0607.
Step 4: Succinyl-CoA <=> Succinate. ATP + Succinate + CoA <=> ADP + Orthophosphate + Succinyl-CoA (R00405, EC 6.2.1.5). Catalysed by succinyl-CoA synthetase alpha subunit: CTO_0896; succinyl-CoA synthetase beta subunit: CTO_0895.
Step 5: Succinate <=> Fumarate. Quinone + Succinate <=> Hydroquinone + Fumarate (R02164, EC 1.3.5.1). Catalysed by succinate dehydrogenase flavoprotein subunit: CTO_0642; succinate dehydrogenase iron-sulfur subunit: CTO_0641; succinate dehydrogenase cytochrome b subunit: CTO_0643.
Step 6: Fumarate <=> (S)-Malate. (S)-Malate <=> Fumarate + H2O (R01082, EC 4.2.1.2). Catalysed by fumarate hydratase, class II: CTO_0932.
Step 7: (S)-Malate <=> Oxaloacetate. (S)-Malate + NAD+ <=> Oxaloacetate + NADH + H+ (R00342, EC 1.1.1.37). Catalysed by malate dehydrogenase: CTO_0410.

Fatty acid biosynthesis, initiation (module M00082, complete in this genome):
Step 1: Acetyl-CoA <=> Malonyl-CoA. ATP + Acetyl-CoA + HCO3- <=> ADP + Orthophosphate + Malonyl-CoA (R00742, EC 6.4.1.2). Catalysed by acetyl-CoA carboxylase, biotin carboxylase subunit: CTO_0131; acetyl-CoA carboxylase carboxyl transferase subunit alpha: CTO_0287; acetyl-CoA carboxylase carboxyl transferase subunit beta: CTO_0315; acetyl-CoA carboxylase biotin carboxyl carrier protein: CTO_0130.
Step 2: Malonyl-CoA <=> Malonyl-[acyl-carrier protein]. Malonyl-CoA + Acyl-carrier protein <=> CoA + Malonyl-[acyl-carrier protein] (R01626, EC 2.3.1.39). Catalysed by [acyl-carrier-protein] S-malonyltransferase: CTO_0260.
Step 3: From the substrate of step 1: Acetyl-CoA <=> Acetyl-[acyl-carrier protein]. Reaction R01624. No gene is listed for this step.
Step 4: Acetyl-[acyl-carrier protein] + Malonyl-[acyl-carrier protein] <=> Acetoacetyl-[acp]. Reaction R04355 (CTO_0840), as in step 1 of module M00083.
  Alternative to steps 3-4: Acetyl-CoA + Malonyl-[acyl-carrier protein] <=> Acetoacetyl-[acp]. Acetyl-CoA + Malonyl-[acyl-carrier protein] <=> Acetoacetyl-[acp] + CoA + CO2 (R10707, EC 2.3.1.180). Catalysed by 3-oxoacyl-[acyl-carrier-protein] synthase III: CTO_0261.

Phosphatidylethanolamine (PE) biosynthesis, PA => PS => PE (module M00093, complete in this genome):
Step 1: Phosphatidate <=> CDP-diacylglycerol. CTP + Phosphatidate <=> Diphosphate + CDP-diacylglycerol (R01799, EC 2.7.7.41). Catalysed by phosphatidate cytidylyltransferase: CTO_0493.
Step 2: CDP-diacylglycerol <=> Phosphatidylserine. CDP-diacylglycerol + L-Serine <=> CMP + Phosphatidylserine (R01800, EC 2.7.8.8). Catalysed by CDP-diacylglycerol---serine O-phosphatidyltransferase: CTO_0900.
Step 3: Phosphatidylserine <=> Phosphatidylethanolamine. Phosphatidylserine <=> Phosphatidylethanolamine + CO2 (R02055, EC 4.1.1.65). Catalysed by phosphatidylserine decarboxylase: CTO_0760.

Glycogen biosynthesis, glucose-1P => glycogen/starch (module M00854, complete in this genome):
Step 1: D-Glucose 1-phosphate <=> UDP-glucose. Reaction R00289. No gene is listed for this step.
Step 2: UDP-glucose <=> Amylose. Reaction R00292. No gene is listed for this step.
Step 3: From the substrate of step 1: D-Glucose 1-phosphate <=> ADP-glucose. ATP + D-Glucose 1-phosphate <=> Diphosphate + ADP-glucose (R00948, EC 2.7.7.27). Catalysed by glucose-1-phosphate adenylyltransferase: CTO_0536.
Step 4: ADP-glucose <=> Amylose. ADP-glucose + Amylose <=> ADP + Amylose (R02421, EC 2.4.1.21). Catalysed by starch synthase: CTO_0869.
Step 5: Amylose <=> Starch (R02110, EC 2.4.1.18). Catalysed by 1,4-alpha-glucan branching enzyme: CTO_0946.

Reductive pentose phosphate cycle (Calvin cycle) (module M00165, partly present):
Step 1: CO2 + D-Ribulose 1,5-bisphosphate <=> 3-Phospho-D-glycerate. Reaction R00024. No gene is listed for this step.
Step 2: 3-Phospho-D-glycerate <=> 3-Phospho-D-glyceroyl phosphate. Reaction R01512 (CTO_0754), as in step 3 of module M00002.
Step 3: 3-Phospho-D-glyceroyl phosphate <=> D-Glyceraldehyde 3-phosphate. Reaction R01061 (CTO_0554), as in step 2 of module M00002.
Step 4: D-Glyceraldehyde 3-phosphate <=> Glycerone phosphate. Reaction R01015 (CTO_0355), as in step 1 of module M00002.
Step 5: D-Glyceraldehyde 3-phosphate + Glycerone phosphate <=> D-Fructose 1,6-bisphosphate. D-Fructose 1,6-bisphosphate <=> Glycerone phosphate + D-Glyceraldehyde 3-phosphate (R01068, EC 4.1.2.13). Catalysed by fructose-bisphosphate aldolase, class I: CTO_0235.
